Protein unc-13 homolog A (gene UNC13A, UniProt Q9UPW8, HMDBP08094, locus 19p13.11); also called Munc13-1 (part 1 of 2)

Organism: Homo sapiens
Location: Cell membrane; Cytoplasm; Peripheral membrane protein; Peripheral membrane protein; Cell junction; synapse; presynaptic cell membrane
General function: Involved in intracellular signaling pathway
Specific function: Plays a role in vesicle maturation during exocytosis as a target of the diacylglycerol second messenger pathway. Involved in neurotransmitter release by acting in synaptic vesicle priming prior to vesicle fusion and participates in the activity-dependent refilling of readily releasable vesicle pool (RRP). Essential for synaptic vesicle maturation in most excitatory/glutamatergic but not inhibitory/GABA-mediated synapses. Also involved in secretory granule priming in insulin secretion. Interacts with FBXO45 (via SRY domain); leading to the degradation of UNC13A by the proteasome
Domains: C2 (PF00168), C1_1 (PF00130), DUF1041 (PF06292), Membr_traf_MHD (PF10540)

Associated metabolites:
Calcium; DG(14:0/14:0/0:0); DG(14:0/14:1(9Z)/0:0); DG(14:0/15:0/0:0); DG(14:0/16:0/0:0); DG(14:0/16:1(9Z)/0:0); DG(14:0/18:0/0:0); DG(14:0/18:1(11Z)/0:0); DG(14:0/18:1(9Z)/0:0); DG(14:0/18:2(9Z,12Z)/0:0); DG(14:0/18:3(6Z,9Z,12Z)/0:0); DG(14:0/18:3(9Z,12Z,15Z)/0:0); DG(14:0/18:4(6Z,9Z,12Z,15Z)/0:0); DG(14:0/20:0/0:0); DG(14:0/20:1(11Z)/0:0); DG(14:0/20:2(11Z,14Z)/0:0); DG(14:0/20:3(5Z,8Z,11Z)/0:0); DG(14:0/20:3(8Z,11Z,14Z)/0:0); DG(14:0/20:4(5Z,8Z,11Z,14Z)/0:0); DG(14:0/20:4(8Z,11Z,14Z,17Z)/0:0); DG(14:0/20:5(5Z,8Z,11Z,14Z,17Z)/0:0); DG(14:0/22:0/0:0); DG(14:0/22:1(13Z)/0:0); DG(14:0/22:2(13Z,16Z)/0:0); DG(14:0/22:4(7Z,10Z,13Z,16Z)/0:0); DG(14:0/22:5(4Z,7Z,10Z,13Z,16Z)/0:0); DG(14:0/22:5(7Z,10Z,13Z,16Z,19Z)/0:0); DG(14:0/22:6(4Z,7Z,10Z,13Z,16Z,19Z)/0:0); DG(14:0/24:0/0:0); DG(14:0/24:1(15Z)/0:0); DG(14:1(9Z)/14:0/0:0); DG(14:1(9Z)/14:1(9Z)/0:0); DG(14:1(9Z)/15:0/0:0); DG(14:1(9Z)/16:0/0:0); DG(14:1(9Z)/16:1(9Z)/0:0); DG(14:1(9Z)/18:0/0:0); DG(14:1(9Z)/18:1(11Z)/0:0); DG(14:1(9Z)/18:1(9Z)/0:0); DG(14:1(9Z)/18:2(9Z,12Z)/0:0); DG(14:1(9Z)/18:3(6Z,9Z,12Z)/0:0); DG(14:1(9Z)/18:3(9Z,12Z,15Z)/0:0); DG(14:1(9Z)/18:4(6Z,9Z,12Z,15Z)/0:0); DG(14:1(9Z)/20:0/0:0); DG(14:1(9Z)/20:1(11Z)/0:0); DG(14:1(9Z)/20:2(11Z,14Z)/0:0); DG(14:1(9Z)/20:3(5Z,8Z,11Z)/0:0); DG(14:1(9Z)/20:3(8Z,11Z,14Z)/0:0); DG(14:1(9Z)/20:4(5Z,8Z,11Z,14Z)/0:0); DG(14:1(9Z)/20:4(8Z,11Z,14Z,17Z)/0:0); DG(14:1(9Z)/20:5(5Z,8Z,11Z,14Z,17Z)/0:0); DG(14:1(9Z)/22:0/0:0); DG(14:1(9Z)/22:1(13Z)/0:0); DG(14:1(9Z)/22:2(13Z,16Z)/0:0); DG(14:1(9Z)/22:4(7Z,10Z,13Z,16Z)/0:0); DG(14:1(9Z)/22:5(4Z,7Z,10Z,13Z,16Z)/0:0); DG(14:1(9Z)/22:5(7Z,10Z,13Z,16Z,19Z)/0:0); DG(14:1(9Z)/22:6(4Z,7Z,10Z,13Z,16Z,19Z)/0:0); DG(14:1(9Z)/24:0/0:0); DG(14:1(9Z)/24:1(15Z)/0:0); DG(15:0/14:0/0:0); DG(15:0/14:1(9Z)/0:0); DG(15:0/15:0/0:0); DG(15:0/16:0/0:0); DG(15:0/16:1(9Z)/0:0); DG(15:0/18:0/0:0); DG(15:0/18:1(11Z)/0:0); DG(15:0/18:1(9Z)/0:0); DG(15:0/18:2(9Z,12Z)/0:0); DG(15:0/18:3(6Z,9Z,12Z)/0:0); DG(15:0/18:3(9Z,12Z,15Z)/0:0); DG(15:0/18:4(6Z,9Z,12Z,15Z)/0:0); DG(15:0/20:0/0:0); DG(15:0/20:1(11Z)/0:0); DG(15:0/20:2(11Z,14Z)/0:0); DG(15:0/20:3(5Z,8Z,11Z)/0:0); DG(15:0/20:3(8Z,11Z,14Z)/0:0); DG(15:0/20:4(5Z,8Z,11Z,14Z)/0:0); DG(15:0/20:4(8Z,11Z,14Z,17Z)/0:0); DG(15:0/20:5(5Z,8Z,11Z,14Z,17Z)/0:0); DG(15:0/22:0/0:0); DG(15:0/22:1(13Z)/0:0); DG(15:0/22:2(13Z,16Z)/0:0); DG(15:0/22:4(7Z,10Z,13Z,16Z)/0:0); DG(15:0/22:5(4Z,7Z,10Z,13Z,16Z)/0:0); DG(15:0/22:5(7Z,10Z,13Z,16Z,19Z)/0:0); DG(15:0/22:6(4Z,7Z,10Z,13Z,16Z,19Z)/0:0); DG(15:0/24:0/0:0); DG(15:0/24:1(15Z)/0:0); DG(16:0/14:0/0:0); DG(16:0/14:1(9Z)/0:0); DG(16:0/15:0/0:0); DG(16:0/16:0/0:0); DG(16:0/16:1(9Z)/0:0); DG(16:0/18:0/0:0); DG(16:0/18:1(11Z)/0:0); DG(16:0/18:1(9Z)/0:0); DG(16:0/18:2(9Z,12Z)/0:0); DG(16:0/18:3(6Z,9Z,12Z)/0:0); DG(16:0/18:3(9Z,12Z,15Z)/0:0); DG(16:0/18:4(6Z,9Z,12Z,15Z)/0:0); DG(16:0/20:0/0:0); DG(16:0/20:1(11Z)/0:0); DG(16:0/20:2(11Z,14Z)/0:0); DG(16:0/20:3(5Z,8Z,11Z)/0:0); DG(16:0/20:3(8Z,11Z,14Z)/0:0); DG(16:0/20:4(5Z,8Z,11Z,14Z)/0:0); DG(16:0/20:4(8Z,11Z,14Z,17Z)/0:0); DG(16:0/20:5(5Z,8Z,11Z,14Z,17Z)/0:0); DG(16:0/22:0/0:0); DG(16:0/22:1(13Z)/0:0); DG(16:0/22:2(13Z,16Z)/0:0); DG(16:0/22:4(7Z,10Z,13Z,16Z)/0:0); DG(16:0/22:5(4Z,7Z,10Z,13Z,16Z)/0:0); DG(16:0/22:5(7Z,10Z,13Z,16Z,19Z)/0:0); DG(16:0/22:6(4Z,7Z,10Z,13Z,16Z,19Z)/0:0); DG(16:0/24:0/0:0); DG(16:0/24:1(15Z)/0:0); DG(16:1(9Z)/14:0/0:0); DG(16:1(9Z)/14:1(9Z)/0:0); DG(16:1(9Z)/15:0/0:0); DG(16:1(9Z)/16:0/0:0); DG(16:1(9Z)/16:1(9Z)/0:0); DG(16:1(9Z)/18:0/0:0); DG(16:1(9Z)/18:1(11Z)/0:0); DG(16:1(9Z)/18:1(9Z)/0:0); DG(16:1(9Z)/18:2(9Z,12Z)/0:0); DG(16:1(9Z)/18:3(6Z,9Z,12Z)/0:0); DG(16:1(9Z)/18:3(9Z,12Z,15Z)/0:0); DG(16:1(9Z)/18:4(6Z,9Z,12Z,15Z)/0:0); DG(16:1(9Z)/20:0/0:0); DG(16:1(9Z)/20:1(11Z)/0:0); DG(16:1(9Z)/20:2(11Z,14Z)/0:0); DG(16:1(9Z)/20:3(5Z,8Z,11Z)/0:0); DG(16:1(9Z)/20:3(8Z,11Z,14Z)/0:0); DG(16:1(9Z)/20:4(5Z,8Z,11Z,14Z)/0:0); DG(16:1(9Z)/20:4(8Z,11Z,14Z,17Z)/0:0); DG(16:1(9Z)/20:5(5Z,8Z,11Z,14Z,17Z)/0:0); DG(16:1(9Z)/22:0/0:0); DG(16:1(9Z)/22:1(13Z)/0:0); DG(16:1(9Z)/22:2(13Z,16Z)/0:0); DG(16:1(9Z)/22:4(7Z,10Z,13Z,16Z)/0:0); DG(16:1(9Z)/22:5(4Z,7Z,10Z,13Z,16Z)/0:0); DG(16:1(9Z)/22:5(7Z,10Z,13Z,16Z,19Z)/0:0); DG(16:1(9Z)/22:6(4Z,7Z,10Z,13Z,16Z,19Z)/0:0); DG(16:1(9Z)/24:0/0:0); DG(16:1(9Z)/24:1(15Z)/0:0); DG(18:0/14:0/0:0); DG(18:0/14:1(9Z)/0:0); DG(18:0/15:0/0:0); DG(18:0/16:0/0:0); DG(18:0/16:1(9Z)/0:0); DG(18:0/18:0/0:0); DG(18:0/18:1(11Z)/0:0); DG(18:0/18:1(9Z)/0:0); DG(18:0/18:2(9Z,12Z)/0:0); DG(18:0/18:3(6Z,9Z,12Z)/0:0); DG(18:0/18:3(9Z,12Z,15Z)/0:0); DG(18:0/18:4(6Z,9Z,12Z,15Z)/0:0); DG(18:0/20:0/0:0); DG(18:0/20:1(11Z)/0:0); DG(18:0/20:2(11Z,14Z)/0:0); DG(18:0/20:3(5Z,8Z,11Z)/0:0); DG(18:0/20:3(8Z,11Z,14Z)/0:0); DG(18:0/20:4(5Z,8Z,11Z,14Z)/0:0); DG(18:0/20:4(8Z,11Z,14Z,17Z)/0:0); DG(18:0/20:5(5Z,8Z,11Z,14Z,17Z)/0:0); DG(18:0/22:0/0:0); DG(18:0/22:1(13Z)/0:0); DG(18:0/22:2(13Z,16Z)/0:0); DG(18:0/22:4(7Z,10Z,13Z,16Z)/0:0); DG(18:0/22:5(4Z,7Z,10Z,13Z,16Z)/0:0); DG(18:0/22:5(7Z,10Z,13Z,16Z,19Z)/0:0); DG(18:0/22:6(4Z,7Z,10Z,13Z,16Z,19Z)/0:0); DG(18:0/24:0/0:0); DG(18:0/24:1(15Z)/0:0); DG(18:1(11Z)/14:0/0:0); DG(18:1(11Z)/14:1(9Z)/0:0); DG(18:1(11Z)/15:0/0:0); DG(18:1(11Z)/16:0/0:0); DG(18:1(11Z)/16:1(9Z)/0:0); DG(18:1(11Z)/18:0/0:0); DG(18:1(11Z)/18:1(11Z)/0:0); DG(18:1(11Z)/18:1(9Z)/0:0); DG(18:1(11Z)/18:2(9Z,12Z)/0:0); DG(18:1(11Z)/18:3(6Z,9Z,12Z)/0:0); DG(18:1(11Z)/18:3(9Z,12Z,15Z)/0:0); DG(18:1(11Z)/18:4(6Z,9Z,12Z,15Z)/0:0); DG(18:1(11Z)/20:0/0:0); DG(18:1(11Z)/20:1(11Z)/0:0); DG(18:1(11Z)/20:2(11Z,14Z)/0:0); DG(18:1(11Z)/20:3(5Z,8Z,11Z)/0:0); DG(18:1(11Z)/20:3(8Z,11Z,14Z)/0:0); DG(18:1(11Z)/20:4(5Z,8Z,11Z,14Z)/0:0); DG(18:1(11Z)/20:4(8Z,11Z,14Z,17Z)/0:0); DG(18:1(11Z)/20:5(5Z,8Z,11Z,14Z,17Z)/0:0); DG(18:1(11Z)/22:0/0:0); DG(18:1(11Z)/22:1(13Z)/0:0); DG(18:1(11Z)/22:2(13Z,16Z)/0:0); DG(18:1(11Z)/22:4(7Z,10Z,13Z,16Z)/0:0); DG(18:1(11Z)/22:5(4Z,7Z,10Z,13Z,16Z)/0:0); DG(18:1(11Z)/22:5(7Z,10Z,13Z,16Z,19Z)/0:0); DG(18:1(11Z)/22:6(4Z,7Z,10Z,13Z,16Z,19Z)/0:0); DG(18:1(11Z)/24:0/0:0); DG(18:1(11Z)/24:1(15Z)/0:0); DG(18:1(9Z)/14:0/0:0); DG(18:1(9Z)/14:1(9Z)/0:0); DG(18:1(9Z)/15:0/0:0); DG(18:1(9Z)/16:0/0:0); DG(18:1(9Z)/16:1(9Z)/0:0); DG(18:1(9Z)/18:0/0:0); DG(18:1(9Z)/18:1(11Z)/0:0); DG(18:1(9Z)/18:1(9Z)/0:0); DG(18:1(9Z)/18:2(9Z,12Z)/0:0); DG(18:1(9Z)/18:3(6Z,9Z,12Z)/0:0); DG(18:1(9Z)/18:3(9Z,12Z,15Z)/0:0); DG(18:1(9Z)/18:4(6Z,9Z,12Z,15Z)/0:0); DG(18:1(9Z)/20:0/0:0); DG(18:1(9Z)/20:1(11Z)/0:0); DG(18:1(9Z)/20:2(11Z,14Z)/0:0); DG(18:1(9Z)/20:3(5Z,8Z,11Z)/0:0); DG(18:1(9Z)/20:3(8Z,11Z,14Z)/0:0); DG(18:1(9Z)/20:4(5Z,8Z,11Z,14Z)/0:0); DG(18:1(9Z)/20:4(8Z,11Z,14Z,17Z)/0:0); DG(18:1(9Z)/20:5(5Z,8Z,11Z,14Z,17Z)/0:0); DG(18:1(9Z)/22:0/0:0); DG(18:1(9Z)/22:1(13Z)/0:0); DG(18:1(9Z)/22:2(13Z,16Z)/0:0); DG(18:1(9Z)/22:4(7Z,10Z,13Z,16Z)/0:0); DG(18:1(9Z)/22:5(4Z,7Z,10Z,13Z,16Z)/0:0); DG(18:1(9Z)/22:5(7Z,10Z,13Z,16Z,19Z)/0:0); DG(18:1(9Z)/22:6(4Z,7Z,10Z,13Z,16Z,19Z)/0:0); DG(18:1(9Z)/24:0/0:0); DG(18:1(9Z)/24:1(15Z)/0:0); DG(18:2(9Z,12Z)/14:0/0:0); DG(18:2(9Z,12Z)/14:1(9Z)/0:0); DG(18:2(9Z,12Z)/15:0/0:0); DG(18:2(9Z,12Z)/16:0/0:0); DG(18:2(9Z,12Z)/16:1(9Z)/0:0); DG(18:2(9Z,12Z)/18:0/0:0); DG(18:2(9Z,12Z)/18:1(11Z)/0:0); DG(18:2(9Z,12Z)/18:1(9Z)/0:0); DG(18:2(9Z,12Z)/18:2(9Z,12Z)/0:0); DG(18:2(9Z,12Z)/18:3(6Z,9Z,12Z)/0:0); DG(18:2(9Z,12Z)/18:3(9Z,12Z,15Z)/0:0); DG(18:2(9Z,12Z)/18:4(6Z,9Z,12Z,15Z)/0:0); DG(18:2(9Z,12Z)/20:0/0:0); DG(18:2(9Z,12Z)/20:1(11Z)/0:0); DG(18:2(9Z,12Z)/20:2(11Z,14Z)/0:0); DG(18:2(9Z,12Z)/20:3(5Z,8Z,11Z)/0:0); DG(18:2(9Z,12Z)/20:3(8Z,11Z,14Z)/0:0); DG(18:2(9Z,12Z)/20:4(5Z,8Z,11Z,14Z)/0:0); DG(18:2(9Z,12Z)/20:4(8Z,11Z,14Z,17Z)/0:0); DG(18:2(9Z,12Z)/20:5(5Z,8Z,11Z,14Z,17Z)/0:0); DG(18:2(9Z,12Z)/22:0/0:0); DG(18:2(9Z,12Z)/22:1(13Z)/0:0); DG(18:2(9Z,12Z)/22:2(13Z,16Z)/0:0); DG(18:2(9Z,12Z)/22:4(7Z,10Z,13Z,16Z)/0:0); DG(18:2(9Z,12Z)/22:5(4Z,7Z,10Z,13Z,16Z)/0:0); DG(18:2(9Z,12Z)/22:5(7Z,10Z,13Z,16Z,19Z)/0:0); DG(18:2(9Z,12Z)/22:6(4Z,7Z,10Z,13Z,16Z,19Z)/0:0); DG(18:2(9Z,12Z)/24:0/0:0); DG(18:2(9Z,12Z)/24:1(15Z)/0:0); DG(18:3(6Z,9Z,12Z)/14:0/0:0); DG(18:3(6Z,9Z,12Z)/14:1(9Z)/0:0); DG(18:3(6Z,9Z,12Z)/15:0/0:0); DG(18:3(6Z,9Z,12Z)/16:0/0:0); DG(18:3(6Z,9Z,12Z)/16:1(9Z)/0:0); DG(18:3(6Z,9Z,12Z)/18:0/0:0); DG(18:3(6Z,9Z,12Z)/18:1(11Z)/0:0); DG(18:3(6Z,9Z,12Z)/18:1(9Z)/0:0); DG(18:3(6Z,9Z,12Z)/18:2(9Z,12Z)/0:0); DG(18:3(6Z,9Z,12Z)/18:3(6Z,9Z,12Z)/0:0); DG(18:3(6Z,9Z,12Z)/18:3(9Z,12Z,15Z)/0:0); DG(18:3(6Z,9Z,12Z)/18:4(6Z,9Z,12Z,15Z)/0:0); DG(18:3(6Z,9Z,12Z)/20:0/0:0); DG(18:3(6Z,9Z,12Z)/20:1(11Z)/0:0); DG(18:3(6Z,9Z,12Z)/20:2(11Z,14Z)/0:0); DG(18:3(6Z,9Z,12Z)/20:3(5Z,8Z,11Z)/0:0); DG(18:3(6Z,9Z,12Z)/20:3(8Z,11Z,14Z)/0:0); DG(18:3(6Z,9Z,12Z)/20:4(5Z,8Z,11Z,14Z)/0:0); DG(18:3(6Z,9Z,12Z)/20:4(8Z,11Z,14Z,17Z)/0:0); DG(18:3(6Z,9Z,12Z)/20:5(5Z,8Z,11Z,14Z,17Z)/0:0); DG(18:3(6Z,9Z,12Z)/22:0/0:0); DG(18:3(6Z,9Z,12Z)/22:1(13Z)/0:0); DG(18:3(6Z,9Z,12Z)/22:2(13Z,16Z)/0:0); DG(18:3(6Z,9Z,12Z)/22:4(7Z,10Z,13Z,16Z)/0:0); DG(18:3(6Z,9Z,12Z)/22:5(4Z,7Z,10Z,13Z,16Z)/0:0); DG(18:3(6Z,9Z,12Z)/22:5(7Z,10Z,13Z,16Z,19Z)/0:0); DG(18:3(6Z,9Z,12Z)/22:6(4Z,7Z,10Z,13Z,16Z,19Z)/0:0); DG(18:3(6Z,9Z,12Z)/24:0/0:0); DG(18:3(6Z,9Z,12Z)/24:1(15Z)/0:0); DG(18:3(9Z,12Z,15Z)/14:0/0:0); DG(18:3(9Z,12Z,15Z)/14:1(9Z)/0:0); DG(18:3(9Z,12Z,15Z)/15:0/0:0); DG(18:3(9Z,12Z,15Z)/16:0/0:0); DG(18:3(9Z,12Z,15Z)/16:1(9Z)/0:0); DG(18:3(9Z,12Z,15Z)/18:0/0:0); DG(18:3(9Z,12Z,15Z)/18:1(11Z)/0:0); DG(18:3(9Z,12Z,15Z)/18:1(9Z)/0:0); DG(18:3(9Z,12Z,15Z)/18:2(9Z,12Z)/0:0); DG(18:3(9Z,12Z,15Z)/18:3(6Z,9Z,12Z)/0:0); DG(18:3(9Z,12Z,15Z)/18:3(9Z,12Z,15Z)/0:0); DG(18:3(9Z,12Z,15Z)/18:4(6Z,9Z,12Z,15Z)/0:0); DG(18:3(9Z,12Z,15Z)/20:0/0:0); DG(18:3(9Z,12Z,15Z)/20:1(11Z)/0:0); DG(18:3(9Z,12Z,15Z)/20:2(11Z,14Z)/0:0); DG(18:3(9Z,12Z,15Z)/20:3(5Z,8Z,11Z)/0:0); DG(18:3(9Z,12Z,15Z)/20:3(8Z,11Z,14Z)/0:0); DG(18:3(9Z,12Z,15Z)/20:4(5Z,8Z,11Z,14Z)/0:0); DG(18:3(9Z,12Z,15Z)/20:4(8Z,11Z,14Z,17Z)/0:0); DG(18:3(9Z,12Z,15Z)/20:5(5Z,8Z,11Z,14Z,17Z)/0:0); DG(18:3(9Z,12Z,15Z)/22:0/0:0); DG(18:3(9Z,12Z,15Z)/22:1(13Z)/0:0); DG(18:3(9Z,12Z,15Z)/22:2(13Z,16Z)/0:0); DG(18:3(9Z,12Z,15Z)/22:4(7Z,10Z,13Z,16Z)/0:0); DG(18:3(9Z,12Z,15Z)/22:5(4Z,7Z,10Z,13Z,16Z)/0:0); DG(18:3(9Z,12Z,15Z)/22:5(7Z,10Z,13Z,16Z,19Z)/0:0); DG(18:3(9Z,12Z,15Z)/22:6(4Z,7Z,10Z,13Z,16Z,19Z)/0:0); DG(18:3(9Z,12Z,15Z)/24:0/0:0); DG(18:3(9Z,12Z,15Z)/24:1(15Z)/0:0); DG(18:4(6Z,9Z,12Z,15Z)/14:0/0:0); DG(18:4(6Z,9Z,12Z,15Z)/14:1(9Z)/0:0); DG(18:4(6Z,9Z,12Z,15Z)/15:0/0:0); DG(18:4(6Z,9Z,12Z,15Z)/16:0/0:0); DG(18:4(6Z,9Z,12Z,15Z)/16:1(9Z)/0:0); DG(18:4(6Z,9Z,12Z,15Z)/18:0/0:0); DG(18:4(6Z,9Z,12Z,15Z)/18:1(11Z)/0:0); DG(18:4(6Z,9Z,12Z,15Z)/18:1(9Z)/0:0); DG(18:4(6Z,9Z,12Z,15Z)/18:2(9Z,12Z)/0:0); DG(18:4(6Z,9Z,12Z,15Z)/18:3(6Z,9Z,12Z)/0:0); DG(18:4(6Z,9Z,12Z,15Z)/18:3(9Z,12Z,15Z)/0:0); DG(18:4(6Z,9Z,12Z,15Z)/18:4(6Z,9Z,12Z,15Z)/0:0); DG(18:4(6Z,9Z,12Z,15Z)/20:0/0:0); DG(18:4(6Z,9Z,12Z,15Z)/20:1(11Z)/0:0); DG(18:4(6Z,9Z,12Z,15Z)/20:2(11Z,14Z)/0:0); DG(18:4(6Z,9Z,12Z,15Z)/20:3(5Z,8Z,11Z)/0:0); DG(18:4(6Z,9Z,12Z,15Z)/20:3(8Z,11Z,14Z)/0:0); DG(18:4(6Z,9Z,12Z,15Z)/20:4(5Z,8Z,11Z,14Z)/0:0); DG(18:4(6Z,9Z,12Z,15Z)/20:4(8Z,11Z,14Z,17Z)/0:0); DG(18:4(6Z,9Z,12Z,15Z)/20:5(5Z,8Z,11Z,14Z,17Z)/0:0); DG(18:4(6Z,9Z,12Z,15Z)/22:0/0:0); DG(18:4(6Z,9Z,12Z,15Z)/22:1(13Z)/0:0); DG(18:4(6Z,9Z,12Z,15Z)/22:2(13Z,16Z)/0:0); DG(18:4(6Z,9Z,12Z,15Z)/22:4(7Z,10Z,13Z,16Z)/0:0); DG(18:4(6Z,9Z,12Z,15Z)/22:5(4Z,7Z,10Z,13Z,16Z)/0:0); DG(18:4(6Z,9Z,12Z,15Z)/22:5(7Z,10Z,13Z,16Z,19Z)/0:0); DG(18:4(6Z,9Z,12Z,15Z)/22:6(4Z,7Z,10Z,13Z,16Z,19Z)/0:0); DG(18:4(6Z,9Z,12Z,15Z)/24:0/0:0); DG(18:4(6Z,9Z,12Z,15Z)/24:1(15Z)/0:0); DG(20:0/14:0/0:0); DG(20:0/14:1(9Z)/0:0); DG(20:0/15:0/0:0); DG(20:0/16:0/0:0); DG(20:0/16:1(9Z)/0:0); DG(20:0/18:0/0:0); DG(20:0/18:1(11Z)/0:0); DG(20:0/18:1(9Z)/0:0); DG(20:0/18:2(9Z,12Z)/0:0); DG(20:0/18:3(6Z,9Z,12Z)/0:0); DG(20:0/18:3(9Z,12Z,15Z)/0:0); DG(20:0/18:4(6Z,9Z,12Z,15Z)/0:0); DG(20:0/20:0/0:0); DG(20:0/20:1(11Z)/0:0); DG(20:0/20:2(11Z,14Z)/0:0); DG(20:0/20:3(5Z,8Z,11Z)/0:0); DG(20:0/20:3(8Z,11Z,14Z)/0:0); DG(20:0/20:4(5Z,8Z,11Z,14Z)/0:0); DG(20:0/20:4(8Z,11Z,14Z,17Z)/0:0); DG(20:0/20:5(5Z,8Z,11Z,14Z,17Z)/0:0); DG(20:0/22:0/0:0); DG(20:0/22:1(13Z)/0:0); DG(20:0/22:2(13Z,16Z)/0:0); DG(20:0/22:4(7Z,10Z,13Z,16Z)/0:0); DG(20:0/22:5(4Z,7Z,10Z,13Z,16Z)/0:0); DG(20:0/22:5(7Z,10Z,13Z,16Z,19Z)/0:0); DG(20:0/22:6(4Z,7Z,10Z,13Z,16Z,19Z)/0:0); DG(20:0/24:0/0:0); DG(20:0/24:1(15Z)/0:0); DG(20:1(11Z)/14:0/0:0); DG(20:1(11Z)/14:1(9Z)/0:0); DG(20:1(11Z)/15:0/0:0); DG(20:1(11Z)/16:0/0:0); DG(20:1(11Z)/16:1(9Z)/0:0); DG(20:1(11Z)/18:0/0:0); DG(20:1(11Z)/18:1(11Z)/0:0); DG(20:1(11Z)/18:1(9Z)/0:0); DG(20:1(11Z)/18:2(9Z,12Z)/0:0); DG(20:1(11Z)/18:3(6Z,9Z,12Z)/0:0); DG(20:1(11Z)/18:3(9Z,12Z,15Z)/0:0); DG(20:1(11Z)/18:4(6Z,9Z,12Z,15Z)/0:0); DG(20:1(11Z)/20:0/0:0); DG(20:1(11Z)/20:1(11Z)/0:0); DG(20:1(11Z)/20:2(11Z,14Z)/0:0); DG(20:1(11Z)/20:3(5Z,8Z,11Z)/0:0); DG(20:1(11Z)/20:3(8Z,11Z,14Z)/0:0); DG(20:1(11Z)/20:4(5Z,8Z,11Z,14Z)/0:0); DG(20:1(11Z)/20:4(8Z,11Z,14Z,17Z)/0:0); DG(20:1(11Z)/20:5(5Z,8Z,11Z,14Z,17Z)/0:0); DG(20:1(11Z)/22:0/0:0); DG(20:1(11Z)/22:1(13Z)/0:0); DG(20:1(11Z)/22:2(13Z,16Z)/0:0); DG(20:1(11Z)/22:4(7Z,10Z,13Z,16Z)/0:0); DG(20:1(11Z)/22:5(4Z,7Z,10Z,13Z,16Z)/0:0); DG(20:1(11Z)/22:5(7Z,10Z,13Z,16Z,19Z)/0:0); DG(20:1(11Z)/22:6(4Z,7Z,10Z,13Z,16Z,19Z)/0:0); DG(20:1(11Z)/24:0/0:0); DG(20:1(11Z)/24:1(15Z)/0:0); DG(20:2(11Z,14Z)/14:0/0:0); DG(20:2(11Z,14Z)/14:1(9Z)/0:0); DG(20:2(11Z,14Z)/15:0/0:0); DG(20:2(11Z,14Z)/16:0/0:0); DG(20:2(11Z,14Z)/16:1(9Z)/0:0); DG(20:2(11Z,14Z)/18:0/0:0); DG(20:2(11Z,14Z)/18:1(11Z)/0:0); DG(20:2(11Z,14Z)/18:1(9Z)/0:0); DG(20:2(11Z,14Z)/18:2(9Z,12Z)/0:0); DG(20:2(11Z,14Z)/18:3(6Z,9Z,12Z)/0:0); DG(20:2(11Z,14Z)/18:3(9Z,12Z,15Z)/0:0); DG(20:2(11Z,14Z)/18:4(6Z,9Z,12Z,15Z)/0:0); DG(20:2(11Z,14Z)/20:0/0:0); DG(20:2(11Z,14Z)/20:1(11Z)/0:0); DG(20:2(11Z,14Z)/20:2(11Z,14Z)/0:0); DG(20:2(11Z,14Z)/20:3(5Z,8Z,11Z)/0:0); DG(20:2(11Z,14Z)/20:3(8Z,11Z,14Z)/0:0); DG(20:2(11Z,14Z)/20:4(5Z,8Z,11Z,14Z)/0:0); DG(20:2(11Z,14Z)/20:4(8Z,11Z,14Z,17Z)/0:0); DG(20:2(11Z,14Z)/20:5(5Z,8Z,11Z,14Z,17Z)/0:0); DG(20:2(11Z,14Z)/22:0/0:0); DG(20:2(11Z,14Z)/22:1(13Z)/0:0); DG(20:2(11Z,14Z)/22:2(13Z,16Z)/0:0); DG(20:2(11Z,14Z)/22:4(7Z,10Z,13Z,16Z)/0:0); DG(20:2(11Z,14Z)/22:5(4Z,7Z,10Z,13Z,16Z)/0:0); DG(20:2(11Z,14Z)/22:5(7Z,10Z,13Z,16Z,19Z)/0:0); DG(20:2(11Z,14Z)/22:6(4Z,7Z,10Z,13Z,16Z,19Z)/0:0); DG(20:2(11Z,14Z)/24:0/0:0); DG(20:2(11Z,14Z)/24:1(15Z)/0:0); DG(20:3(5Z,8Z,11Z)/14:0/0:0); DG(20:3(5Z,8Z,11Z)/14:1(9Z)/0:0); DG(20:3(5Z,8Z,11Z)/15:0/0:0); DG(20:3(5Z,8Z,11Z)/16:0/0:0); DG(20:3(5Z,8Z,11Z)/16:1(9Z)/0:0); DG(20:3(5Z,8Z,11Z)/18:0/0:0); DG(20:3(5Z,8Z,11Z)/18:1(11Z)/0:0); DG(20:3(5Z,8Z,11Z)/18:1(9Z)/0:0); DG(20:3(5Z,8Z,11Z)/18:2(9Z,12Z)/0:0); DG(20:3(5Z,8Z,11Z)/18:3(6Z,9Z,12Z)/0:0); DG(20:3(5Z,8Z,11Z)/18:3(9Z,12Z,15Z)/0:0); DG(20:3(5Z,8Z,11Z)/18:4(6Z,9Z,12Z,15Z)/0:0); DG(20:3(5Z,8Z,11Z)/20:0/0:0); DG(20:3(5Z,8Z,11Z)/20:1(11Z)/0:0); DG(20:3(5Z,8Z,11Z)/20:2(11Z,14Z)/0:0); DG(20:3(5Z,8Z,11Z)/20:3(5Z,8Z,11Z)/0:0); DG(20:3(5Z,8Z,11Z)/20:3(8Z,11Z,14Z)/0:0); DG(20:3(5Z,8Z,11Z)/20:4(5Z,8Z,11Z,14Z)/0:0); DG(20:3(5Z,8Z,11Z)/20:4(8Z,11Z,14Z,17Z)/0:0); DG(20:3(5Z,8Z,11Z)/20:5(5Z,8Z,11Z,14Z,17Z)/0:0); DG(20:3(5Z,8Z,11Z)/22:0/0:0); DG(20:3(5Z,8Z,11Z)/22:1(13Z)/0:0); DG(20:3(5Z,8Z,11Z)/22:2(13Z,16Z)/0:0); DG(20:3(5Z,8Z,11Z)/22:4(7Z,10Z,13Z,16Z)/0:0); DG(20:3(5Z,8Z,11Z)/22:5(4Z,7Z,10Z,13Z,16Z)/0:0); DG(20:3(5Z,8Z,11Z)/22:5(7Z,10Z,13Z,16Z,19Z)/0:0); DG(20:3(5Z,8Z,11Z)/22:6(4Z,7Z,10Z,13Z,16Z,19Z)/0:0); DG(20:3(5Z,8Z,11Z)/24:0/0:0); DG(20:3(5Z,8Z,11Z)/24:1(15Z)/0:0); DG(20:3(8Z,11Z,14Z)/14:0/0:0); DG(20:3(8Z,11Z,14Z)/14:1(9Z)/0:0); DG(20:3(8Z,11Z,14Z)/15:0/0:0); DG(20:3(8Z,11Z,14Z)/16:0/0:0); DG(20:3(8Z,11Z,14Z)/16:1(9Z)/0:0); DG(20:3(8Z,11Z,14Z)/18:0/0:0); DG(20:3(8Z,11Z,14Z)/18:1(11Z)/0:0); DG(20:3(8Z,11Z,14Z)/18:1(9Z)/0:0); DG(20:3(8Z,11Z,14Z)/18:2(9Z,12Z)/0:0); DG(20:3(8Z,11Z,14Z)/18:3(6Z,9Z,12Z)/0:0); DG(20:3(8Z,11Z,14Z)/18:3(9Z,12Z,15Z)/0:0); DG(20:3(8Z,11Z,14Z)/18:4(6Z,9Z,12Z,15Z)/0:0); DG(20:3(8Z,11Z,14Z)/20:0/0:0); DG(20:3(8Z,11Z,14Z)/20:1(11Z)/0:0); DG(20:3(8Z,11Z,14Z)/20:2(11Z,14Z)/0:0); DG(20:3(8Z,11Z,14Z)/20:3(5Z,8Z,11Z)/0:0); DG(20:3(8Z,11Z,14Z)/20:3(8Z,11Z,14Z)/0:0); DG(20:3(8Z,11Z,14Z)/20:4(5Z,8Z,11Z,14Z)/0:0); DG(20:3(8Z,11Z,14Z)/20:4(8Z,11Z,14Z,17Z)/0:0); DG(20:3(8Z,11Z,14Z)/20:5(5Z,8Z,11Z,14Z,17Z)/0:0); DG(20:3(8Z,11Z,14Z)/22:0/0:0); DG(20:3(8Z,11Z,14Z)/22:1(13Z)/0:0); DG(20:3(8Z,11Z,14Z)/22:2(13Z,16Z)/0:0); DG(20:3(8Z,11Z,14Z)/22:4(7Z,10Z,13Z,16Z)/0:0); DG(20:3(8Z,11Z,14Z)/22:5(4Z,7Z,10Z,13Z,16Z)/0:0); DG(20:3(8Z,11Z,14Z)/22:5(7Z,10Z,13Z,16Z,19Z)/0:0); DG(20:3(8Z,11Z,14Z)/22:6(4Z,7Z,10Z,13Z,16Z,19Z)/0:0); DG(20:3(8Z,11Z,14Z)/24:0/0:0); DG(20:3(8Z,11Z,14Z)/24:1(15Z)/0:0); DG(20:4(5Z,8Z,11Z,14Z)/14:0/0:0); DG(20:4(5Z,8Z,11Z,14Z)/14:1(9Z)/0:0); DG(20:4(5Z,8Z,11Z,14Z)/15:0/0:0); DG(20:4(5Z,8Z,11Z,14Z)/16:0/0:0); DG(20:4(5Z,8Z,11Z,14Z)/16:1(9Z)/0:0); DG(20:4(5Z,8Z,11Z,14Z)/18:0/0:0); DG(20:4(5Z,8Z,11Z,14Z)/18:1(11Z)/0:0); DG(20:4(5Z,8Z,11Z,14Z)/18:1(9Z)/0:0); DG(20:4(5Z,8Z,11Z,14Z)/18:2(9Z,12Z)/0:0); DG(20:4(5Z,8Z,11Z,14Z)/18:3(6Z,9Z,12Z)/0:0); DG(20:4(5Z,8Z,11Z,14Z)/18:3(9Z,12Z,15Z)/0:0); DG(20:4(5Z,8Z,11Z,14Z)/18:4(6Z,9Z,12Z,15Z)/0:0); DG(20:4(5Z,8Z,11Z,14Z)/20:0/0:0); DG(20:4(5Z,8Z,11Z,14Z)/20:1(11Z)/0:0); DG(20:4(5Z,8Z,11Z,14Z)/20:2(11Z,14Z)/0:0); DG(20:4(5Z,8Z,11Z,14Z)/20:3(5Z,8Z,11Z)/0:0); DG(20:4(5Z,8Z,11Z,14Z)/20:3(8Z,11Z,14Z)/0:0); DG(20:4(5Z,8Z,11Z,14Z)/20:4(5Z,8Z,11Z,14Z)/0:0); DG(20:4(5Z,8Z,11Z,14Z)/20:4(8Z,11Z,14Z,17Z)/0:0); DG(20:4(5Z,8Z,11Z,14Z)/20:5(5Z,8Z,11Z,14Z,17Z)/0:0); DG(20:4(5Z,8Z,11Z,14Z)/22:0/0:0); DG(20:4(5Z,8Z,11Z,14Z)/22:1(13Z)/0:0); DG(20:4(5Z,8Z,11Z,14Z)/22:2(13Z,16Z)/0:0); DG(20:4(5Z,8Z,11Z,14Z)/22:4(7Z,10Z,13Z,16Z)/0:0); DG(20:4(5Z,8Z,11Z,14Z)/22:5(4Z,7Z,10Z,13Z,16Z)/0:0); DG(20:4(5Z,8Z,11Z,14Z)/22:5(7Z,10Z,13Z,16Z,19Z)/0:0); DG(20:4(5Z,8Z,11Z,14Z)/22:6(4Z,7Z,10Z,13Z,16Z,19Z)/0:0); DG(20:4(5Z,8Z,11Z,14Z)/24:0/0:0); DG(20:4(5Z,8Z,11Z,14Z)/24:1(15Z)/0:0); DG(20:4(8Z,11Z,14Z,17Z)/14:0/0:0); DG(20:4(8Z,11Z,14Z,17Z)/14:1(9Z)/0:0); DG(20:4(8Z,11Z,14Z,17Z)/15:0/0:0); DG(20:4(8Z,11Z,14Z,17Z)/16:0/0:0); DG(20:4(8Z,11Z,14Z,17Z)/16:1(9Z)/0:0); DG(20:4(8Z,11Z,14Z,17Z)/18:0/0:0); DG(20:4(8Z,11Z,14Z,17Z)/18:1(11Z)/0:0); DG(20:4(8Z,11Z,14Z,17Z)/18:1(9Z)/0:0); DG(20:4(8Z,11Z,14Z,17Z)/18:2(9Z,12Z)/0:0); DG(20:4(8Z,11Z,14Z,17Z)/18:3(6Z,9Z,12Z)/0:0); DG(20:4(8Z,11Z,14Z,17Z)/18:3(9Z,12Z,15Z)/0:0); DG(20:4(8Z,11Z,14Z,17Z)/18:4(6Z,9Z,12Z,15Z)/0:0); DG(20:4(8Z,11Z,14Z,17Z)/20:0/0:0); DG(20:4(8Z,11Z,14Z,17Z)/20:1(11Z)/0:0); DG(20:4(8Z,11Z,14Z,17Z)/20:2(11Z,14Z)/0:0); DG(20:4(8Z,11Z,14Z,17Z)/20:3(5Z,8Z,11Z)/0:0); DG(20:4(8Z,11Z,14Z,17Z)/20:3(8Z,11Z,14Z)/0:0); DG(20:4(8Z,11Z,14Z,17Z)/20:4(5Z,8Z,11Z,14Z)/0:0); DG(20:4(8Z,11Z,14Z,17Z)/20:4(8Z,11Z,14Z,17Z)/0:0); DG(20:4(8Z,11Z,14Z,17Z)/20:5(5Z,8Z,11Z,14Z,17Z)/0:0); DG(20:4(8Z,11Z,14Z,17Z)/22:0/0:0); DG(20:4(8Z,11Z,14Z,17Z)/22:1(13Z)/0:0); DG(20:4(8Z,11Z,14Z,17Z)/22:2(13Z,16Z)/0:0); DG(20:4(8Z,11Z,14Z,17Z)/22:4(7Z,10Z,13Z,16Z)/0:0); DG(20:4(8Z,11Z,14Z,17Z)/22:5(4Z,7Z,10Z,13Z,16Z)/0:0); DG(20:4(8Z,11Z,14Z,17Z)/22:5(7Z,10Z,13Z,16Z,19Z)/0:0); DG(20:4(8Z,11Z,14Z,17Z)/22:6(4Z,7Z,10Z,13Z,16Z,19Z)/0:0); DG(20:4(8Z,11Z,14Z,17Z)/24:0/0:0); DG(20:4(8Z,11Z,14Z,17Z)/24:1(15Z)/0:0); DG(20:5(5Z,8Z,11Z,14Z,17Z)/14:0/0:0); DG(20:5(5Z,8Z,11Z,14Z,17Z)/14:1(9Z)/0:0); DG(20:5(5Z,8Z,11Z,14Z,17Z)/15:0/0:0); DG(20:5(5Z,8Z,11Z,14Z,17Z)/16:0/0:0); DG(20:5(5Z,8Z,11Z,14Z,17Z)/16:1(9Z)/0:0); DG(20:5(5Z,8Z,11Z,14Z,17Z)/18:0/0:0); DG(20:5(5Z,8Z,11Z,14Z,17Z)/18:1(11Z)/0:0); DG(20:5(5Z,8Z,11Z,14Z,17Z)/18:1(9Z)/0:0); DG(20:5(5Z,8Z,11Z,14Z,17Z)/18:2(9Z,12Z)/0:0); DG(20:5(5Z,8Z,11Z,14Z,17Z)/18:3(6Z,9Z,12Z)/0:0); DG(20:5(5Z,8Z,11Z,14Z,17Z)/18:3(9Z,12Z,15Z)/0:0); DG(20:5(5Z,8Z,11Z,14Z,17Z)/18:4(6Z,9Z,12Z,15Z)/0:0); DG(20:5(5Z,8Z,11Z,14Z,17Z)/20:0/0:0); DG(20:5(5Z,8Z,11Z,14Z,17Z)/20:1(11Z)/0:0); DG(20:5(5Z,8Z,11Z,14Z,17Z)/20:2(11Z,14Z)/0:0); DG(20:5(5Z,8Z,11Z,14Z,17Z)/20:3(5Z,8Z,11Z)/0:0); DG(20:5(5Z,8Z,11Z,14Z,17Z)/20:3(8Z,11Z,14Z)/0:0); DG(20:5(5Z,8Z,11Z,14Z,17Z)/20:4(5Z,8Z,11Z,14Z)/0:0); DG(20:5(5Z,8Z,11Z,14Z,17Z)/20:4(8Z,11Z,14Z,17Z)/0:0); DG(20:5(5Z,8Z,11Z,14Z,17Z)/20:5(5Z,8Z,11Z,14Z,17Z)/0:0); DG(20:5(5Z,8Z,11Z,14Z,17Z)/22:0/0:0); DG(20:5(5Z,8Z,11Z,14Z,17Z)/22:1(13Z)/0:0); DG(20:5(5Z,8Z,11Z,14Z,17Z)/22:2(13Z,16Z)/0:0); DG(20:5(5Z,8Z,11Z,14Z,17Z)/22:4(7Z,10Z,13Z,16Z)/0:0); DG(20:5(5Z,8Z,11Z,14Z,17Z)/22:5(4Z,7Z,10Z,13Z,16Z)/0:0); DG(20:5(5Z,8Z,11Z,14Z,17Z)/22:5(7Z,10Z,13Z,16Z,19Z)/0:0); DG(20:5(5Z,8Z,11Z,14Z,17Z)/22:6(4Z,7Z,10Z,13Z,16Z,19Z)/0:0); DG(20:5(5Z,8Z,11Z,14Z,17Z)/24:0/0:0); DG(20:5(5Z,8Z,11Z,14Z,17Z)/24:1(15Z)/0:0); DG(22:0/14:0/0:0); DG(22:0/14:1(9Z)/0:0); DG(22:0/15:0/0:0); DG(22:0/16:0/0:0); DG(22:0/16:1(9Z)/0:0); DG(22:0/18:0/0:0); DG(22:0/18:1(11Z)/0:0); DG(22:0/18:1(9Z)/0:0); DG(22:0/18:2(9Z,12Z)/0:0); DG(22:0/18:3(6Z,9Z,12Z)/0:0); DG(22:0/18:3(9Z,12Z,15Z)/0:0); DG(22:0/18:4(6Z,9Z,12Z,15Z)/0:0); DG(22:0/20:0/0:0); DG(22:0/20:1(11Z)/0:0); DG(22:0/20:2(11Z,14Z)/0:0); DG(22:0/20:3(5Z,8Z,11Z)/0:0); DG(22:0/20:3(8Z,11Z,14Z)/0:0); DG(22:0/20:4(5Z,8Z,11Z,14Z)/0:0); DG(22:0/20:4(8Z,11Z,14Z,17Z)/0:0)